Cardiolipin Biosynthesis CL(12:0/i-15:0/i-15:0/16:0) (SMP0194037)

Organism: Homo sapiens
Category: Metabolite Pathway / Metabolic

Description:
Cardiolipin (CL) is an important component of the inner mitochondrial membrane where it constitutes about 20% of the total lipid composition. It is essential for the optimal function of numerous enzymes that are involved in mitochondrial energy metabolism (Wikipedia). Cardiolipin biosynthesis occurs mainly in the mitochondria, but there also exists an alternative synthesis route for CDP-diacylglycerol that takes place in the endoplasmic reticulum. This second route may supplement this pathway. All membrane-localized enzymes are coloured dark green in the image. First, dihydroxyacetone phosphate (or glycerone phosphate) from glycolysis is used by the cytosolic enzyme glycerol-3-phosphate dehydrogenase [NAD(+)] to synthesize sn-glycerol 3-phosphate. Second, the mitochondrial outer membrane enzyme glycerol-3-phosphate acyltransferase esterifies an acyl-group to the sn-1 position of sn-glycerol 3-phosphate to form 1-acyl-sn-glycerol 3-phosphate (lysophosphatidic acid or LPA). Third, the enzyme 1-acyl-sn-glycerol-3-phosphate acyltransferase converts LPA into phosphatidic acid (PA or 1,2-diacyl-sn-glycerol 3-phosphate) by esterifying an acyl-group to the sn-2 position of the glycerol backbone. PA is then transferred to the inner mitochondrial membrane to continue cardiolipin synthesis. Fourth, magnesium-dependent phosphatidate cytidylyltransferase catalyzes the conversion of PA into CDP-diacylglycerol. Fifth, CDP-diacylglycerol--glycerol-3-phosphate 3-phosphatidyltransferase synthesizes phosphatidylglycerophosphate (PGP). Sixth, phosphatidylglycerophosphatase and protein-tyrosine phosphatase dephosphorylates PGP to form phosphatidylglycerol (PG). Last, cardiolipin synthase catalyzes the synthesis of cardiolipin by transferring a phosphatidyl group from a second CDP-diacylglycerol to PG. It requires a divalent metal cation cofactor.

Proteins:
Glycerol-3-phosphate dehydrogenase [NAD(+)], cytoplasmic (GPD1, P21695); 1-Acyl-sn-glycerol-3-phosphate acyltransferase epsilon (AGPAT5, Q9NUQ2); Phosphatidate cytidylyltransferase 2 (CDS2, O95674); CDP-diacylglycerol--glycerol-3-phosphate 3-phosphatidyltransferase, mitochondrial (PGS1, Q32NB8); Phosphatidylglycerophosphatase and protein-tyrosine phosphatase 1 (PTPMT1, Q8WUK0); Cardiolipin synthase (CRLS1, Q9UJA2); Glycerol-3-phosphate acyltransferase

Genes in the diagram:
GPAM

Metabolites:
Coenzyme A; Cytidine monophosphate; Cytidine triphosphate; Dihydroxyacetone phosphate; Glycerol 3-phosphate; Hydrogen Ion; Isopentadecanoyl-CoA; Lauroyl-CoA; LysoPA(12:0/0:0); NAD; NADH; PG(16:0/16:0); Phosphate; Pyrophosphate; Water

Reactions among these elements:
1. Dihydroxyacetone phosphate + NADH => Glycerol 3-phosphate + NAD; catalysed by Glycerol-3-phosphate dehydrogenase [NAD(+)], cytoplasmic (GPD1)
2. Lauroyl-CoA + Glycerol 3-phosphate => Coenzyme A + LysoPA(12:0/0:0); catalysed by Glycerol-3-phosphate acyltransferase (GPAM), glycerol-3-phosphate acyltransferase

References:
PMID 16678169, PMID 21173190, PMID 22409430, PMID 16460752, PMID 24549054, PMID 7772607, PMID 14702039, PMID 17974005